A KEGG organism pathway
Organism: Ralstonia solanacearum UY031 (Prokaryotes > Bacteria > Betaproteobacteria > Ralstonia)
Genes are placed on KEGG's reference pathway by orthology. The organism may not use every step.
Only part of this genome's gene assignments is listed here.

Reaction sequence 1 (genes listed for only part of it)
Step 1: Palmitoyl-CoA => trans-Hexadec-2-enoyl-CoA. Palmitoyl-CoA + FAD <=> trans-Hexadec-2-enoyl-CoA + FADH2 (R01279, EC 1.3.8.7, 1.3.99.-). Catalysed by acyl-CoA dehydrogenase: acrC_1 (RSUY_23300), bbsG (RSUY_41470); acyl-CoA dehydrogenase: fadE (RSUY_27200).
Step 2: trans-Hexadec-2-enoyl-CoA <=> (S)-3-Hydroxyhexadecanoyl-CoA. Reaction R04738.
Step 3: (S)-3-Hydroxyhexadecanoyl-CoA <=> 3-Oxopalmitoyl-CoA. (S)-3-Hydroxyhexadecanoyl-CoA + NAD+ <=> 3-Oxopalmitoyl-CoA + NADH + H+ (R04737, EC 1.1.1.35). Catalysed by 3-hydroxyacyl-CoA dehydrogenase: RSUY_19520, fadN (RSUY_27950).
Step 4: 3-Oxopalmitoyl-CoA <=> Tetradecanoyl-CoA + Acetyl-CoA. Tetradecanoyl-CoA + Acetyl-CoA <=> CoA + 3-Oxopalmitoyl-CoA (R03991, EC 2.3.1.16). Catalysed by acetyl-CoA acyltransferase: fadA_1 (RSUY_19540), fadA_2 (RSUY_27940).
Step 5: Tetradecanoyl-CoA => trans-Tetradec-2-enoyl-CoA. Tetradecanoyl-CoA + FAD <=> trans-Tetradec-2-enoyl-CoA + FADH2 (R03990, EC 1.3.8.7, 1.3.99.-). Catalysed by acyl-CoA dehydrogenase: acrC_1, bbsG; acyl-CoA dehydrogenase: fadE.
Step 6: trans-Tetradec-2-enoyl-CoA <=> (S)-3-Hydroxytetradecanoyl-CoA. Reaction R04740.
Step 7: (S)-3-Hydroxytetradecanoyl-CoA <=> 3-Oxotetradecanoyl-CoA. (S)-3-Hydroxytetradecanoyl-CoA + NAD+ <=> 3-Oxotetradecanoyl-CoA + NADH (R04739, EC 1.1.1.35). Catalysed by 3-hydroxyacyl-CoA dehydrogenase: RSUY_19520, fadN.
Step 8: 3-Oxotetradecanoyl-CoA <=> Lauroyl-CoA + Acetyl-CoA. Lauroyl-CoA + Acetyl-CoA <=> CoA + 3-Oxotetradecanoyl-CoA (R03858, EC 2.3.1.16). Catalysed by acetyl-CoA acyltransferase: fadA_1, fadA_2.
Step 9: Lauroyl-CoA => 2-trans-Dodecenoyl-CoA. Lauroyl-CoA + FAD <=> 2-trans-Dodecenoyl-CoA + FADH2 (R03857, EC 1.3.8.7, 1.3.99.-). Catalysed by acyl-CoA dehydrogenase: acrC_1, bbsG; acyl-CoA dehydrogenase: fadE.
Step 10: 2-trans-Dodecenoyl-CoA <=> (S)-3-Hydroxydodecanoyl-CoA. Reaction R04170.
Step 11: (S)-3-Hydroxydodecanoyl-CoA <=> 3-Oxododecanoyl-CoA. (S)-3-Hydroxydodecanoyl-CoA + NAD+ <=> 3-Oxododecanoyl-CoA + NADH + H+ (R04741, EC 1.1.1.35). Catalysed by 3-hydroxyacyl-CoA dehydrogenase: RSUY_19520, fadN.
Step 12: 3-Oxododecanoyl-CoA <=> Decanoyl-CoA + Acetyl-CoA. Decanoyl-CoA + Acetyl-CoA <=> CoA + 3-Oxododecanoyl-CoA (R04742, EC 2.3.1.16). Catalysed by acetyl-CoA acyltransferase: fadA_1, fadA_2.
Step 13: Decanoyl-CoA => trans-Dec-2-enoyl-CoA. Decanoyl-CoA + FAD <=> trans-Dec-2-enoyl-CoA + FADH2 (R04754, EC 1.3.8.7, 1.3.99.-). Catalysed by acyl-CoA dehydrogenase: acrC_1, bbsG; acyl-CoA dehydrogenase: fadE.
Step 14: trans-Dec-2-enoyl-CoA <=> (S)-Hydroxydecanoyl-CoA. Reaction R04744.
Step 15: (S)-Hydroxydecanoyl-CoA <=> 3-Oxodecanoyl-CoA. (S)-Hydroxydecanoyl-CoA + NAD+ <=> 3-Oxodecanoyl-CoA + NADH + H+ (R04743, EC 1.1.1.35). Catalysed by 3-hydroxyacyl-CoA dehydrogenase: RSUY_19520, fadN.
Step 16: 3-Oxodecanoyl-CoA <=> Octanoyl-CoA + Acetyl-CoA. Octanoyl-CoA + Acetyl-CoA <=> CoA + 3-Oxodecanoyl-CoA (R03778, EC 2.3.1.16). Catalysed by acetyl-CoA acyltransferase: fadA_1, fadA_2.
Step 17: Octanoyl-CoA => trans-Oct-2-enoyl-CoA. Octanoyl-CoA + FAD <=> trans-Oct-2-enoyl-CoA + FADH2 (R03777, EC 1.3.8.7, 1.3.99.-). Catalysed by acyl-CoA dehydrogenase: acrC_1, bbsG; acyl-CoA dehydrogenase: fadE.
Step 18: trans-Oct-2-enoyl-CoA <=> (S)-3-Hydroxyoctanoyl-CoA. Reaction R04746.
Step 19: (S)-3-Hydroxyoctanoyl-CoA <=> 3-Oxooctanoyl-CoA. (S)-3-Hydroxyoctanoyl-CoA + NAD+ <=> 3-Oxooctanoyl-CoA + NADH + H+ (R04745, EC 1.1.1.35). Catalysed by 3-hydroxyacyl-CoA dehydrogenase: RSUY_19520, fadN.
Step 20: 3-Oxooctanoyl-CoA <=> Hexanoyl-CoA + Acetyl-CoA. Hexanoyl-CoA + Acetyl-CoA <=> CoA + 3-Oxooctanoyl-CoA (R04747, EC 2.3.1.16). Catalysed by acetyl-CoA acyltransferase: fadA_1, fadA_2.
Step 21: Hexanoyl-CoA => trans-Hex-2-enoyl-CoA. Hexanoyl-CoA + FAD <=> trans-Hex-2-enoyl-CoA + FADH2 (R04751, EC 1.3.8.1, 1.3.8.7, 1.3.99.-). Catalysed by butyryl-CoA dehydrogenase: mmgC_3 (RSUY_30080); acyl-CoA dehydrogenase: acrC_1, bbsG; acyl-CoA dehydrogenase: fadE.
Step 22: trans-Hex-2-enoyl-CoA <=> (S)-Hydroxyhexanoyl-CoA. Reaction R04749.
Step 23: (S)-Hydroxyhexanoyl-CoA <=> 3-Oxohexanoyl-CoA. (S)-Hydroxyhexanoyl-CoA + NAD+ <=> 3-Oxohexanoyl-CoA + NADH + H+ (R04748, EC 1.1.1.35). Catalysed by 3-hydroxyacyl-CoA dehydrogenase: RSUY_19520, fadN.
Step 24: 3-Oxohexanoyl-CoA <=> Butanoyl-CoA + Acetyl-CoA. Acetyl-CoA + Butanoyl-CoA <=> CoA + 3-Oxohexanoyl-CoA (R01177, EC 2.3.1.16, 2.3.1.9). Catalysed by acetyl-CoA C-acetyltransferase: fadA_1, bktB (RSUY_20700), phbA (RSUY_20750), fadI (RSUY_27230), thlA (RSUY_30060); acetyl-CoA acyltransferase: fadA_1, fadA_2.
Step 25: Butanoyl-CoA => Crotonoyl-CoA. Butanoyl-CoA + FAD <=> FADH2 + Crotonoyl-CoA (R01175, EC 1.3.8.1, 1.3.8.7, 1.3.99.-). Catalysed by butyryl-CoA dehydrogenase: mmgC_3; acyl-CoA dehydrogenase: acrC_1, bbsG; acyl-CoA dehydrogenase: fadE.
Step 26: Crotonoyl-CoA <=> (S)-3-Hydroxybutanoyl-CoA. Reaction R03026.
Step 27: (S)-3-Hydroxybutanoyl-CoA <=> Acetoacetyl-CoA. (S)-3-Hydroxybutanoyl-CoA + NAD+ <=> Acetoacetyl-CoA + NADH + H+ (R01975, EC 1.1.1.35). Catalysed by 3-hydroxyacyl-CoA dehydrogenase: RSUY_19520, fadN.
Step 28: Acetoacetyl-CoA <=> Acetyl-CoA. 2 Acetyl-CoA <=> CoA + Acetoacetyl-CoA (R00238, EC 2.3.1.16, 2.3.1.9). Catalysed by acetyl-CoA C-acetyltransferase: fadA_1, bktB, phbA, fadI, thlA; acetyl-CoA acyltransferase: fadA_1, fadA_2.

Further reactions
  Hexadecanoic acid <=> Palmitoyl-CoA. ATP + Hexadecanoic acid + CoA <=> AMP + Palmitoyl-CoA + Diphosphate (R01280, EC 6.2.1.3). Catalysed by long-chain-fatty-acid---CoA ligase: fadD_1 (RSUY_06180), fadD_3 (RSUY_27240), lcfB (RSUY_31800).
  Glutaryl-CoA => Crotonoyl-CoA. Glutaryl-CoA + FAD <=> FADH2 + Crotonoyl-CoA + CO2 (R02487, EC 1.3.8.6). Catalysed by glutaryl-CoA dehydrogenase: mmgC_1 (RSUY_09740).
  Primary alcohol <=> Aldehyde. Primary alcohol + NAD+ <=> Aldehyde + NADH + H+ (R00623, EC 1.1.1.1). Catalysed by S-(hydroxymethyl)glutathione dehydrogenase / alcohol dehydrogenase: flhA (RSUY_26470); alcohol dehydrogenase, propanol-preferring: RSUY_03270, adhA_2 (RSUY_22150).
  Aldehyde <=> Fatty acid. Aldehyde + NAD+ + H2O <=> Fatty acid + NADH + H+ (R00631, EC 1.2.1.3). Catalysed by aldehyde dehydrogenase (NAD+): ald (RSUY_18980), puuC_2 (RSUY_24330), puuC_3 (RSUY_42130).
  Oxidized rubredoxin => Reduced rubredoxin. 2 Reduced rubredoxin + NAD+ + H+ <=> 2 Oxidized rubredoxin + NADH (R02000, EC 1.18.1.3). Catalysed by 3-phenylpropionate/trans-cinnamate dioxygenase ferredoxin reductase component: RSUY_16670.

The pathway described above: Fatty acid degradation - Ralstonia solanacearum UY031
KEGG pathway rsy00071
Class: Metabolism > Lipid metabolism

Modules complete in this genome
  beta-Oxidation, acyl-CoA synthesis (M00086)
